A KEGG organism pathway
Organism: Escherichia coli O152:H28 SE11 (commensal) (Prokaryotes > Bacteria > Enterobacteria > Escherichia)
Derived from the reference map by orthology, which does not show that the pathway is active here.

## Reaction sequence 1
1) Acetyl-CoA + Oxaloacetate <=> Citrate. Citrate + CoA <=> Acetyl-CoA + H2O + Oxaloacetate (R00351, EC 2.3.3.1). Catalysed by citrate synthase: ECSE_0780.
2) Citrate <=> Isocitrate. Citrate <=> cis-Aconitate + H2O (R01325, EC 4.2.1.3). Catalysed by aconitate hydratase: ECSE_1326, ECSE_0824; aconitate hydratase 2 / 2-methylisocitrate dehydratase: ECSE_0118. Then: Isocitrate <=> cis-Aconitate + H2O (R01900, EC 4.2.1.3). Catalysed by aconitate hydratase: ECSE_1326, ECSE_0824; aconitate hydratase 2 / 2-methylisocitrate dehydratase: ECSE_0118. Alternatively: Citrate <=> Isocitrate (R01324, EC 4.2.1.3). Catalysed by aconitate hydratase: ECSE_1326, ECSE_0824; aconitate hydratase 2 / 2-methylisocitrate dehydratase: ECSE_0118.
3) Isocitrate => 2-Oxoglutarate. Isocitrate + NADP+ <=> Oxalosuccinate + NADPH + H+ (R01899, EC 1.1.1.42). Catalysed by isocitrate dehydrogenase: ECSE_1202. Then: Oxalosuccinate <=> 2-Oxoglutarate + CO2 (R00268, EC 1.1.1.42). Catalysed by isocitrate dehydrogenase: ECSE_1202. Alternatively: Isocitrate + NADP+ <=> 2-Oxoglutarate + CO2 + NADPH + H+ (R00267, EC 1.1.1.42). Catalysed by isocitrate dehydrogenase: ECSE_1202.
4) 2-Oxoglutarate + Enzyme N6-(lipoyl)lysine => [Dihydrolipoyllysine-residue succinyltransferase] S-succinyldihydrolipoyllysine. 2-Oxoglutarate + Thiamin diphosphate <=> 3-Carboxy-1-hydroxypropyl-ThPP + CO2 (R00621, EC 1.2.4.2). Catalysed by 2-oxoglutarate dehydrogenase E1 component: ECSE_0785. Then: 3-Carboxy-1-hydroxypropyl-ThPP + Enzyme N6-(lipoyl)lysine <=> [Dihydrolipoyllysine-residue succinyltransferase] S-succinyldihydrolipoyllysine + Thiamin diphosphate (R03316, EC 1.2.4.2). Catalysed by 2-oxoglutarate dehydrogenase E1 component: ECSE_0785. Alternatively: 2-Oxoglutarate + Enzyme N6-(lipoyl)lysine <=> [Dihydrolipoyllysine-residue succinyltransferase] S-succinyldihydrolipoyllysine + CO2 (R01700, EC 1.2.4.2). Catalysed by 2-oxoglutarate dehydrogenase E1 component: ECSE_0785.
5) [Dihydrolipoyllysine-residue succinyltransferase] S-succinyldihydrolipoyllysine <=> Succinyl-CoA + Enzyme N6-(dihydrolipoyl)lysine. Succinyl-CoA + Enzyme N6-(dihydrolipoyl)lysine <=> CoA + [Dihydrolipoyllysine-residue succinyltransferase] S-succinyldihydrolipoyllysine (R02570, EC 2.3.1.61). Catalysed by 2-oxoglutarate dehydrogenase E2 component (dihydrolipoamide succinyltransferase): ECSE_0786.
6) Enzyme N6-(dihydrolipoyl)lysine <=> Enzyme N6-(lipoyl)lysine. Enzyme N6-(dihydrolipoyl)lysine + NAD+ <=> Enzyme N6-(lipoyl)lysine + NADH + H+ (R07618, EC 1.8.1.4). Catalysed by dihydrolipoyl dehydrogenase: ECSE_0116.
7) Succinyl-CoA <=> Succinate. ATP + Succinate + CoA <=> ADP + Orthophosphate + Succinyl-CoA (R00405, EC 6.2.1.5). Catalysed by succinyl-CoA synthetase alpha subunit: ECSE_0788; succinyl-CoA synthetase beta subunit: ECSE_0787.
8) Succinate <=> Fumarate. Quinone + Succinate <=> Hydroquinone + Fumarate (R02164, EC 1.3.5.1). Catalysed by succinate dehydrogenase flavoprotein subunit: ECSE_0783; succinate dehydrogenase iron-sulfur subunit: ECSE_0784; succinate dehydrogenase cytochrome b subunit: ECSE_0781; succinate dehydrogenase membrane anchor subunit: ECSE_0782; succinate dehydrogenase flavoprotein subunit: ECSE_4456; succinate dehydrogenase iron-sulfur subunit: ECSE_4455; succinate dehydrogenase subunit C: ECSE_4454; succinate dehydrogenase subunit D: ECSE_4453.
9) Fumarate <=> (S)-Malate. (S)-Malate <=> Fumarate + H2O (R01082, EC 4.2.1.2). Catalysed by fumarate hydratase D: ECSE_1798; fumarate hydratase, class I: ECSE_1733, ECSE_4420; fumarate hydratase, class II: ECSE_1732; fumarate hydratase E: ECSE_3198.
10) (S)-Malate => Oxaloacetate. (S)-Malate + NAD+ <=> Oxaloacetate + NADH + H+ (R00342, EC 1.1.1.37). Catalysed by malate dehydrogenase: ECSE_3515. Alternatively: (S)-Malate + Quinone <=> Oxaloacetate + Hydroquinone (R00361, EC 1.1.5.4). Catalysed by malate dehydrogenase (quinone): ECSE_2478.

## Reaction sequence 2
1) Pyruvate + Thiamin diphosphate => 2-(alpha-Hydroxyethyl)thiamine diphosphate. Pyruvate + Thiamin diphosphate <=> 2-(alpha-Hydroxyethyl)thiamine diphosphate + CO2 (R00014, EC 1.2.4.1). Catalysed by pyruvate dehydrogenase E1 component: ECSE_0114.
2) 2-(alpha-Hydroxyethyl)thiamine diphosphate + Enzyme N6-(lipoyl)lysine <=> [Dihydrolipoyllysine-residue acetyltransferase] S-acetyldihydrolipoyllysine + Thiamin diphosphate (R03270, EC 1.2.4.1). Catalysed by pyruvate dehydrogenase E1 component: ECSE_0114.
3) [Dihydrolipoyllysine-residue acetyltransferase] S-acetyldihydrolipoyllysine <=> Acetyl-CoA + Enzyme N6-(dihydrolipoyl)lysine. Acetyl-CoA + Enzyme N6-(dihydrolipoyl)lysine <=> CoA + [Dihydrolipoyllysine-residue acetyltransferase] S-acetyldihydrolipoyllysine (R02569, EC 2.3.1.12). Catalysed by pyruvate dehydrogenase E2 component (dihydrolipoyllysine-residue acetyltransferase): ECSE_0115.
Alternative to steps 1-3: Pyruvate => Acetyl-CoA. Pyruvate + CoA + NAD+ <=> Acetyl-CoA + CO2 + NADH + H+ (R00209, EC 1.2.1.104). Catalysed by pyruvate dehydrogenase E1 component: ECSE_0114; dihydrolipoyl dehydrogenase: ECSE_0116; pyruvate dehydrogenase E2 component (dihydrolipoyllysine-residue acetyltransferase): ECSE_0115. Alternatively: 2 Reduced ferredoxin + Acetyl-CoA + CO2 + 2 H+ <=> 2 Oxidized ferredoxin + Pyruvate + CoA (R01196, EC 1.2.7.1). Catalysed by pyruvate-ferredoxin/flavodoxin oxidoreductase: ECSE_1461. Alternatively: Pyruvate + CoA + Oxidized flavodoxin <=> Acetyl-CoA + CO2 + Reduced flavodoxin (R10866, EC 1.2.8.1). Catalysed by pyruvate-ferredoxin/flavodoxin oxidoreductase: ECSE_1461.
4) Enzyme N6-(dihydrolipoyl)lysine <=> Enzyme N6-(lipoyl)lysine. Reaction R07618 (ECSE_0116), as in step 6 of reaction sequence 1.

## Further reactions
Oxaloacetate => Phosphoenolpyruvate. ATP + Oxaloacetate <=> ADP + Phosphoenolpyruvate + CO2 (R00341, EC 4.1.1.49). Catalysed by phosphoenolpyruvate carboxykinase (ATP): ECSE_3666.

This pathway is Citrate cycle (TCA cycle) - Escherichia coli O152:H28 SE11 (commensal).
KEGG pathway ecy00020
Class: Metabolism > Carbohydrate metabolism

The citrate cycle (TCA cycle, Krebs cycle) is an important aerobic pathway for the final steps of the oxidation of carbohydrates and fatty acids. The cycle starts with acetyl-CoA, the activated form of acetate, derived from glycolysis and pyruvate oxidation for carbohydrates and from beta oxidation of fatty acids. The two-carbon acetyl group in acetyl-CoA is transferred to the four-carbon compound of oxaloacetate to form the six-carbon compound of citrate. In a series of reactions two carbons in citrate are oxidized to CO2 and the reaction pathway supplies NADH for use in the oxidative phosphorylation and other metabolic processes. The pathway also supplies important precursor metabolites including 2-oxoglutarate. At the end of the cycle the remaining four-carbon part is transformed back to oxaloacetate. According to the genome sequence data, many organisms seem to lack genes for the full cycle, but contain genes for specific segments.

## Modules complete in this genome
Citrate cycle, first carbon oxidation, oxaloacetate => 2-oxoglutarate (M00010)
Citrate cycle, second carbon oxidation, 2-oxoglutarate => oxaloacetate (M00011)
Gluconeogenesis, oxaloacetate => fructose-6P (M00003)
Citrate cycle (TCA cycle, Krebs cycle) (M00009)
Pyruvate oxidation, pyruvate => acetyl-CoA (M00307)
Methylcitrate cycle (M00982)
